reduced_model_S3 (LewisLabUCSD/iCHO3K): TRANSPORT, PEROXISOMAL
Organism: an organism or community that the file does not name
71 reactions and 28 genes.

reaction | equation | compartment | EC | gene rule | PMID
3HADPACtxc: Transport of 3-Hydroxy-Adipate, Peroxisomal | 3-Hydroxy-Adipate [peroxisome] → 3-Hydroxy-Adipate [cytosol] | several | - | - | -
ACACtx: acetoacetate intracellular transport unknown mechanism | acetoacetate [cytosol] ⇌ acetoacetate [peroxisome] | several | - | - | -
ACALDtx: acetaldehyde peroxisomal diffusion | acetaldehyde [peroxisome] ⇌ acetaldehyde [cytosol] | several | - | - | -
ADPtx: ADP transporter, peroxisomal | adp c10h12n5o10p2 [cytosol] ⇌ adp c10h12n5o10p2 [peroxisome] | several | - | Slc25a17 | -
AGPex: alkyl glycerol phosphate transport | 1-alkyldihydroxyacetone phosphate [cytosol] ⇌ 1-alkyldihydroxyacetone phosphate [peroxisome] | several | - | - | -
AKGtp: AKG transporter, peroxisome | 2-oxoglutarate [cytosol] ⇌ 2-oxoglutarate [peroxisome] | several | - | - | -
r1148: Active transport | 2-oxoglutarate [cytosol] + isocitrate [peroxisome] ⇌ isocitrate [cytosol] + 2-oxoglutarate [peroxisome] | several | - | - | -
r1147: Oxoglutarate/isocitrate carrier, mitochondrial | 2-oxoglutarate [cytosol] + isocitrate [mitochondrion] ⇌ 2-oxoglutarate [mitochondrion] + isocitrate [cytosol] | several | - | Slc25a1 | -
AMPtp: AMP transporter, peroxisome | amp c10h12n5o7p [cytosol] ⇌ amp c10h12n5o7p [peroxisome] | several | - | Slc25a17 | -
ARACHCOAtcx: fatty acid intracellular transport | atp c10h12n5o13p3 [cytosol] + h2o [cytosol] + arachidyl coenzyme a [cytosol] → H+ [cytosol] + phosphate [cytosol] + adp c10h12n5o10p2 [cytosol] + arachidyl coenzyme a [peroxisome] | several | - | Slc27a1 or Slc27a4 or Cd36 | -
ASPDxt: D-aspartate transport, peroxisomal | d-aspartate(1-) [peroxisome] ⇌ d-aspartate(1-) [cytosol] | several | - | - | -
CLPNDCOAtbc: fatty acid intracellular transport | atp c10h12n5o13p3 [cytosol] + h2o [cytosol] + clupanodonyl coa [cytosol] → H+ [cytosol] + phosphate [cytosol] + adp c10h12n5o10p2 [cytosol] + clupanodonyl coa [peroxisome] | several | - | - | -
COAtp: coenzyme A transport, peroxisomal | CoA [cytosol] ⇌ CoA [peroxisome] | several | - | Slc25a17 | -
CRVNCOAtx: fatty acid intracellular transport | atp c10h12n5o13p3 [cytosol] + h2o [cytosol] + cervonyl coenzyme a [cytosol] → H+ [cytosol] + phosphate [cytosol] + adp c10h12n5o10p2 [cytosol] + cervonyl coenzyme a [peroxisome] | several | - | - | -
DLNLCGCOAtcx: fatty acid intracellular transport | atp c10h12n5o13p3 [cytosol] + h2o [cytosol] + dihomo-gamma-linolenyl coenzyme a [cytosol] ⇌ H+ [cytosol] + phosphate [cytosol] + adp c10h12n5o10p2 [cytosol] + dihomo-gamma-linolenyl coenzyme a [peroxisome] | several | - | - | -
DMNONCOAtcx: Sterol carrier protein 2 | atp c10h12n5o13p3 [cytosol] + h2o [cytosol] + 4,8 dimethylnonanoyl-coa [cytosol] ⇌ H+ [cytosol] + phosphate [cytosol] + adp c10h12n5o10p2 [cytosol] + 4,8 dimethylnonanoyl-coa [peroxisome] | several | - | - | -
SCP22x: Sterol carrier protein 2 | 4,8 dimethylnonanoyl-coa [cytosol] ⇌ 4,8 dimethylnonanoyl-coa [peroxisome] | several | - | Scp2 | -
EDRxns038 | (5z,9e,14z)-(8xi,11r,12s)-11,12-epoxy-8-hydroxyicosa-5,9,14-trienoate [peroxisome] ⇌ (5z,9e,14z)-(8xi,11r,12s)-11,12-epoxy-8-hydroxyicosa-5,9,14-trienoate [extracellular space] | several | - | Slc27a1 | -
EICOSTETCOAtcx: fatty acid intracellular transport | atp c10h12n5o13p3 [cytosol] + h2o [cytosol] + eicosatetranoyl coenzyme a [cytosol] → H+ [cytosol] + phosphate [cytosol] + adp c10h12n5o10p2 [cytosol] + eicosatetranoyl-coa; (8z,11z,14z,17z)-eicosatetraenoyl-coa [peroxisome] | several | - | Abcd1 and Abcd2 | -
ETOHtx: ethanol reversible peroxisomal transport | ethanol [cytosol] ⇌ ethanol [peroxisome] | several | - | - | -
FADH2tx: FADH2 transporter, peroxisomal | FADH2 [cytosol] ⇌ FADH2 [peroxisome] | several | - | - | -
FADtx: FAD transporter, peroxisomal | FAD [cytosol] ⇌ FAD [peroxisome] | several | - | Slc25a17 | -
FORMCOAtx: formyl coa transport | formyl-coa(4-) [peroxisome] ⇌ formyl-coa(4-) [cytosol] | several | - | - | -
FRDPtr: lipid, flip-flop intracellular transport | farnesyl diphosphate [peroxisome] ⇌ farnesyl diphosphate [endoplasmic reticulum] | several | - | - | -
GLY3Pt: Glycerol phopshate free diffusion | glycerol 3-phosphate [peroxisome] ⇌ glycerol 3-phosphate [cytosol] | several | - | - | -
H2O2tp: hydrogen peroxide peroxisomal transport via diffusion | hydrogen peroxide [cytosol] ⇌ hydrogen peroxide [peroxisome] | several | - | - | -
HEXCCOAtx: fatty acid intracellular transport | hexacosanoyl coa n c260coa c47h82n7o17p3s [cytosol] ⇌ hexacosanoyl coa n c260coa c47h82n7o17p3s [peroxisome] | several | - | - | -
HMR_1629: 7Alpha-Hydroxycholest-4-En-3-One 12Alpha-Hydroxylase | (25r)-3alpha,7alpha,12alpha-trihydroxy-5beta-cholestan-26-oyl coenzyme a [cytosol] ⇌ 3alpha,7alpha,12alpha-trihydroxy-5beta-cholestanoyl-coa [peroxisome] | several | - | LOC100770995 | -
HMR_3017 | atp c10h12n5o13p3 [cytosol] + h2o [cytosol] + 13z-eicosenoyl coenzyme a [cytosol] → H+ [cytosol] + phosphate [cytosol] + adp c10h12n5o10p2 [cytosol] + 13z-eicosenoyl coenzyme a [peroxisome] | several | - | Idh3g or Pdzd4 or Abcd1 or Slc6a8 or Pnck or Dusp9 or Ssr4 or Srpk3 or Bcap31 or Plxnb3 or L1cam | -
HMR_3023: HMR 3023 | 17z-hexacosenoyl coenzyme a [cytosol] → 17z-hexacosenoyl coenzyme a [peroxisome] | several | - | Abcd1 | -
HXANtx: hypoxanthine diffusion in peroxisome | hypoxanthine [cytosol] → hypoxanthine [peroxisome] | several | - | - | -
MAL_Ltx: Transport reaction for malate | (s)-malate(2-) [peroxisome] ⇌ (s)-malate(2-) [cytosol] | several | - | - | -
NADHtpu: NADH transporter, peroxisome | NADH [cytosol] ⇌ NADH [peroxisome] | several | - | Slc25a17 | -
NADtx: transport of NAD into peroxisome | NAD+ [peroxisome] ⇌ NAD+ [cytosol] | several | - | - | -
NAtx: sodium transport via diffusion (peroxisome) | sodium [cytosol] ⇌ sodium [peroxisome] | several | - | Pxmp2 or Pex11a or LOC100771214 | -
NH4tp: ammonia peroxisomal transport | ammonium [cytosol] ⇌ ammonium [peroxisome] | several | - | Pxmp2 or Pex11a or LOC100771214 | -
ODECOAtcx: fatty acid intracellular transport | atp c10h12n5o13p3 [cytosol] + h2o [cytosol] + 9-octadecenoyl-coa; cis-9-octadecenoyl-coa [cytosol] ⇌ H+ [cytosol] + phosphate [cytosol] + adp c10h12n5o10p2 [cytosol] + 9-octadecenoyl coenzyme a [peroxisome] | several | - | - | -
PItx: Phosphate transporter, peroxisome | phosphate [cytosol] ⇌ phosphate [peroxisome] | several | - | - | -
PRISTCOAtx: pristcoa peroxisomal transport | pristanoyl-coa; 2,6,10,14-tetramethylpentadecanoyl-coa [peroxisome] ⇌ pristanoyl-coa; 2,6,10,14-tetramethylpentadecanoyl-coa [cytosol] | several | - | - | -
Rtotaltp: fatty acid intracellular transport | rtotal c [cytosol] ⇌ rtotal [peroxisome] | several | - | - | -
SCP21x: Sterol carrier protein 2 | phytanoyl-coa(4-) [cytosol] ⇌ phytanoyl-coa(4-) [peroxisome] | several | - | Scp2 | -
SUCCtp: succinate transporter, peroxisome | succinate [cytosol] ⇌ succinate [peroxisome] | several | - | - | -
SameRxns133 | chloride [peroxisome] ⇌ chloride [extracellular space] | several | - | - | -
TETHEX3COAtx: fatty acid intracellular transport | tetracosahexaenoyl coenzyme a [cytosol] ⇌ tetracosahexaenoyl coenzyme a [peroxisome] | several | - | - | -
TETPENT3COAtx: fatty acid intracellular transport | tetracosapentaenoyl coenzyme a, n-3 [cytosol] ⇌ tetracosapentaenoyl coenzyme a, n-3 [peroxisome] | several | - | - | -
TETPENT6COAtx: fatty acid intracellular transport | tetracosapentaenoyl coenzyme a, n-6 [cytosol] ⇌ tetracosapentaenoyl coenzyme a, n-6 [peroxisome] | several | - | - | -
TETTET6COAtx: fatty acid intracellular transport | tetracosatetraenoyl coenzyme a [cytosol] ⇌ tetracosatetraenoyl coenzyme a [peroxisome] | several | - | - | -
URATEtx: urate export from peroxisome | urate c5h4n4o3 [peroxisome] → urate c5h4n4o3 [cytosol] | several | - | - | -
r0934: Neurotransmitter:Sodium Symporter (NSS) TCDB:2.A.22.3.3 | taurine c2h7no3s [cytosol] → taurine c2h7no3s [peroxisome] | several | - | Slc6a6 | -
r0954: MCT 1 Transport reaction | (r)-mevalonate; 3,5-dihydroxy-3-methylvaleric acid [cytosol] ⇌ (r)-mevalonate; 3,5-dihydroxy-3-methylvaleric acid [peroxisome] | several | - | Slc16a1 | -
r2497: ATP-binding Cassette (ABC) TCDB:3.A.1.203.3 | atp c10h12n5o13p3 [cytosol] + h2o [cytosol] + arachidonic acid [cytosol] → H+ [cytosol] + phosphate [cytosol] + adp c10h12n5o10p2 [cytosol] + arachidonic acid [peroxisome] | several | - | Abca1 | -
r2501: ATP-binding Cassette (ABC) TCDB:3.A.1.203.3 | atp c10h12n5o13p3 [cytosol] + h2o [cytosol] + choloyl-coa(4-) [cytosol] → H+ [cytosol] + phosphate [cytosol] + adp c10h12n5o10p2 [cytosol] + choloyl-coa(4-) [peroxisome] | several | - | Abcd1 | -
r2502: ATP-binding Cassette (ABC) TCDB:3.A.1.203.3 | atp c10h12n5o13p3 [cytosol] + h2o [cytosol] + linoleic coenzyme a [cytosol] → H+ [cytosol] + phosphate [cytosol] + adp c10h12n5o10p2 [cytosol] + linoleic coenzyme a [peroxisome] | several | - | Abcd1 | -
r2516: Major Facilitator(MFS) TCDB:2.A.1.13.1 | H+ [peroxisome] + (s)-lactate [peroxisome] ⇌ H+ [cytosol] + (s)-lactate [cytosol] | several | - | Slc16a1 | -
r2517: ATP-binding Cassette (ABC) TCDB:3.A.1.203.1 | atp c10h12n5o13p3 [cytosol] + h2o [cytosol] + 3alpha,7alpha,12alpha-trihydroxy-5beta-cholestanoate [cytosol] → H+ [cytosol] + phosphate [cytosol] + adp c10h12n5o10p2 [cytosol] + 3alpha,7alpha,12alpha-trihydroxy-5beta-cholestanoate [peroxisome] | several | - | Abcd3 | -
r2518: ATP-binding Cassette (ABC) TCDB:3.A.1.203.1 | atp c10h12n5o13p3 [cytosol] + h2o [cytosol] + 3alpha,7alpha-dihydroxy-5beta-cholestanate [cytosol] → H+ [cytosol] + phosphate [cytosol] + adp c10h12n5o10p2 [cytosol] + 3alpha,7alpha-dihydroxy-5beta-cholestanate [peroxisome] | several | - | Abcd3 | -
3OHSEBACtxc: Transportof 3-Hydroxy-Sebacic Acid, Peroxisomal | 3-Hydroxydecanedioic acid [peroxisome] → 3-Hydroxydecanedioic acid [cytosol] | several | - | - | -
3OHSUBACtxc: Transport of 3-Hydoxy-Suberic Acid, Peroxisomal | 3-Hydroxysuberic acid [peroxisome] → 3-Hydroxysuberic acid [cytosol] | several | - | - | -
25THCACOAtx: Transport of 25(r)tetrahca coenzyme a, peroxisomal | 25(r)tetrahca coenzyme a [cytosol] ⇌ 25(r)tetrahca coenzyme a [peroxisome] | several | - | - | -
3724THCOAtx: Transport of 3,7,24thca coenzyme a, peroxisomal | 3,7,24thca coenzyme a [cytosol] ⇌ 3,7,24thca coenzyme a [peroxisome] | several | - | - | -
HMR_7596 | o-alkylglycerone phosphate(2-) [cytosol] ⇌ o-alkylglycerone phosphate(2-) [peroxisome] | several | - | - | -
HMR_2575 | 5,8,11,14,17-eicosapentenoic acid [cytosol] ⇌ 5,8,11,14,17-eicosapentenoic acid [peroxisome] | several | - | - | -
C4tcx: Transport of Bytyrylcarnitine from Peroxisomes | butyryl carnitine [peroxisome] ⇌ butyryl carnitine [cytosol] | several | - | Slc25a20 | -
C4x: Esterification of Butyrylcoa to Butyrylcarnitine for Transport | butanoyl-coa + l-carnitine ⇌ CoA + butyryl carnitine | peroxisome | - | Crot | -
C6COAt: Esterification of Of Hexanoylcoa for Transport into Cytosol | l-carnitine + hexanoyl-coa (n-c6:0coa) ⇌ CoA + hexanoyl carnitine | peroxisome | - | Crot | -
C6CRNtcx: Transport of Hexanoylcarnitine into Cytosol | hexanoyl carnitine [peroxisome] ⇌ hexanoyl carnitine [cytosol] | several | - | Slc25a20 | -
CRNCAR3tp: carnitine-propcarnitine carrier, peroxisomal | l-carnitine [cytosol] + propionyl-carnitine [peroxisome] → l-carnitine [peroxisome] + propionyl-carnitine [cytosol] | several | - | - | -
r1006: carnitine/acyl carnitine translocase, peroxisome | l-carnitine [peroxisome] + Malonylcarnitine [cytosol] → l-carnitine [cytosol] + Malonylcarnitine [peroxisome] | several | - | - | -
r0997: carnitine/acyl carnitine translocase, peroxisome | l-carnitine [cytosol] + octanoyl carnitine [peroxisome] → l-carnitine [peroxisome] + octanoyl carnitine [cytosol] | several | - | Crot | -
r1003: carnitine/acyl carnitine translocase, peroxisome | l-carnitine [cytosol] + linoleyl carnitine [peroxisome] → l-carnitine [peroxisome] + linoleyl carnitine [cytosol] | several | - | - | -
r1007: carnitine/acyl carnitine translocase, ER | l-carnitine [cytosol] + c20:4 carnitine [endoplasmic reticulum] ⇌ l-carnitine [endoplasmic reticulum] + c20:4 carnitine [cytosol] | several | - | - | -

Genes: Slc25a17, Slc27a1, Slc27a4, Cd36, Slc25a20, Crot, Abcd1, Abcd2, LOC100770995, Idh3g, Pdzd4, Slc6a8, Pnck, Dusp9, Ssr4, Srpk3, Bcap31, Plxnb3, L1cam, Pxmp2, Pex11a, LOC100771214, Scp2, Slc6a6, Slc16a1, Slc25a1, Abca1, Abcd3